One subsystem of MDAMB_231 (SysBioChalmers/EnzymeConstrained_humanModels), a genome-scale metabolic model of Homo sapiens: 56 reactions and 16 genes.

1. HMR_0709, EC 3.1.2.2, 3.1.2.22
   H2O + palmitoyl-CoA → CoA + H+ + palmitate  (peroxisome)
   Genes: ACOT7 or ACOT2 or PPT1 or ACOT4 or PPT2 or EGFL8
   Evidence: PMID 10092594, 6151837

2. HMR_2172, EC 3.1.2.14, 3.1.2.21
   dodecanoyl-[ACP] + H2O → [ACP] + H+ + lauric acid  (cytosol)
   Genes: FASN

3. HMR_2150, EC 2.3.1.85
   [ACP] + acetyl-CoA → acetyl-[ACP] + CoA  (cytosol)
   Genes: FASN
   Evidence: PMID 11750882, 4452359, 6137188, 7567999, 7834997, 8962082

4. Acyl-[Acyl-Carrier-Protein]:Malonyl-[Acyl-Carrier-Protein] C-Acyltransferase (Decarboxylating) Fatty Acid Biosynthesis, EC 2.3.1.85
   acetyl-[ACP] + H+ + malonyl-[ACP] → [ACP] + acetoacetyl-[ACP] + CO2  (cytosol)
   Genes: FASN
   Evidence: PMID 11750882, 4452359, 6137188, 7567999, 7834997, 8962082

5. HMR_2151, EC 2.3.1.85, 2.3.1.39
   [ACP] + malonyl-CoA → CoA + malonyl-[ACP]  (cytosol)
   Genes: MCAT or FASN
   Evidence: PMID 11750882, 12882974, 4452359, 6137188, 7567999, 7834997, 8962082

6. Dodecanoyl-[Acyl-Carrier-Protein]:Malonyl-[Acyl-Carrier-Protein] C-Acyltransferase (Decarboxylating) Fatty Acid Biosynthesis, EC 2.3.1.85
   dodecanoyl-[ACP] + H+ + malonyl-[ACP] → [ACP] + 3-oxotetradecanoyl-[ACP] + CO2  (cytosol)
   Genes: FASN
   Evidence: PMID 11750882, 4452359, 6137188, 7567999, 7834997, 8962082

7. Butyryl-[Acyl-Carrier Protein]:Malonyl-[Acyl-Carrier-Protein] C-Acyltransferase (Decarboxylating) Fatty Acid Biosynthesis, EC 2.3.1.85
   butyryl-[ACP] + H+ + malonyl-[ACP] → [ACP] + 3-oxohexanoyl-[ACP] + CO2  (cytosol)
   Genes: FASN
   Evidence: PMID 11750882, 4452359, 6137188, 7567999, 7834997, 8962082

8. Hexanoyl-[Acyl-Carrier Protein]:Malonyl-[Acyl-Carrier-Protein] C-Acyltransferase (Decarboxylating) Fatty Acid Biosynthesis, EC 2.3.1.85
   H+ + hexanoyl-[ACP] + malonyl-[ACP] → [ACP] + 3-oxooctanoyl-[ACP] + CO2  (cytosol)
   Genes: FASN
   Evidence: PMID 11750882, 4452359, 6137188, 7567999, 7834997, 8962082

9. Octanoyl-[Acyl-Carrier Protein]:Malonyl-[Acyl-Carrier-Protein] C-Acyltransferase (Decarboxylating) Fatty Acid Biosynthesis, EC 2.3.1.85
   H+ + malonyl-[ACP] + octanoyl-[ACP] → [ACP] + 3-oxodecanoyl-[ACP] + CO2  (cytosol)
   Genes: FASN
   Evidence: PMID 11750882, 4452359, 6137188, 7567999, 7834997, 8962082

10. Decanoyl-[Acyl-Carrier Protein]:Malonyl-[Acyl-Carrier-Protein] C-Acyltransferase (Decarboxylating) Fatty Acid Biosynthesis, EC 2.3.1.85
   decanoyl-[ACP] + H+ + malonyl-[ACP] → [ACP] + 3-oxododecanoyl-[ACP] + CO2  (cytosol)
   Genes: FASN
   Evidence: PMID 11750882, 4452359, 6137188, 7567999, 7834997, 8962082

11. Tetradecanoyl-[Acyl-Carrier Protein]:Malonyl-[Acyl-Carrier-Protein] C-Acyltransferase (Decarboxylating) Fatty Acid Biosynthesis, EC 2.3.1.85
   H+ + malonyl-[ACP] + tetradecanoyl-[ACP] → [ACP] + 3-oxohexadecanoyl-[ACP] + CO2  (cytosol)
   Genes: FASN
   Evidence: PMID 11750882, 4452359, 6137188, 7567999, 7834997, 8962082

12. 3-Oxoacyl-Acp Synthase, Mitochondrial Polyunsaturated Fatty Acid Biosynthesis, EC 2.3.1.85
   H+ + hexadecanoyl-[ACP] + malonyl-[ACP] → [ACP] + CO2 + 3-Oxostearoyl-ACP  (cytosol)
   Genes: OXSM
   Evidence: PMID 11750882, 4452359, 6137188, 7567999, 7834997, 8962082

13. Fatty Acid Synthase Polyunsaturated Fatty Acid Biosynthesis, EC 2.3.1.85
   H+ + NADPH + 3-Oxostearoyl-ACP → NADP+ + 3-Hydroxystearoyl-ACP  (cytosol)
   Genes: FASN
   Evidence: PMID 11750882, 4452359, 6137188, 7567999, 7834997, 8962082

14. Fatty Acid Synthase Polyunsaturated Fatty Acid Biosynthesis, EC 2.3.1.85
   3-Hydroxystearoyl-ACP → H2O + (2E)-Octadecenoyl-ACP  (cytosol)
   Genes: FASN
   Evidence: PMID 7567999

15. Fatty Acid Synthase Polyunsaturated Fatty Acid Biosynthesis, EC 2.3.1.85
   H+ + NADPH + (2E)-Octadecenoyl-ACP → NADP+ + Stearoyl-ACP  (cytosol)
   Genes: FASN
   Evidence: PMID 7567999

16. HMR_2177, EC 3.1.2.14, 2.3.1.85
   H2O + tetradecanoyl-[ACP] → [ACP] + H+ + myristic acid  (cytosol)
   Genes: FASN

17. HMR_2182, EC 3.1.2.14, 2.3.1.85
   H2O + hexadecanoyl-[ACP] → [ACP] + H+ + palmitate  (cytosol)
   Genes: FASN
   Evidence: PMID 7567999

18. HMR_2248, EC 3.1.2.14, 2.3.1.85
   H2O + tridecanoyl-[ACP] → [ACP] + tridecylic acid  (cytosol)
   Genes: FASN

19. HMR_2253, EC 3.1.2.14, 2.3.1.85
   H2O + pentadecanoyl-[ACP] → [ACP] + pentadecylic acid  (cytosol)
   Genes: FASN

20. HMR_2258, EC 3.1.2.14, 2.3.1.85
   H2O + heptadecanoyl-[ACP] → [ACP] + margaric acid  (cytosol)
   Genes: FASN

21. Palmitoyl Coenzyme A Desaturase (N-C16:0CoA -> N-C16:1CoA), EC 1.14.19.1
   H+ + NADH + O2 + palmitoyl-CoA → 2 H2O + NAD+ + palmitoleoyl-CoA  (cytosol)
   Genes: SCD
   Evidence: PMID 14967823

22. RE3241, EC 2.3.1.16
   H+ + malonyl-CoA + palmitoleoyl-CoA → CO2 + CoA + 3-Oxo-Cis-9-Octadecenoyl Coenzyme A  (cytosol)
   Genes: ELOVL5 or ELOVL6
   Evidence: PMID 10970790

23. Fatty Acyl Coenzyme A Desaturase (N-C18:2CoA -> N-C18:3CoA), EC 1.14.19.1
   H+ + linolenoyl-CoA + NADH + O2 → (6Z,9Z,12Z,15Z)-octadecatetraenoyl-CoA + 2 H2O + NAD+  (cytosol)
   Genes: FADS2

24. Fatty-Acyl Coenzyme A Elongation (N-C20:4CoA), EC 2.3.1.86
   (6Z,9Z,12Z,15Z)-octadecatetraenoyl-CoA + 5 H+ + malonyl-CoA + 4 NADPH + O2 → (8Z,11Z,14Z,17Z)-eicosatetraenoyl-CoA + CO2 + CoA + 3 H2O + 4 NADP+  (cytosol)
   Genes: ELOVL5 or ELOVL6
   Evidence: PMID 11138005, 15189125

25. Fatty Acyl Coenzyme A Desaturase (N-C20:4CoA -> N-C20:5CoA), EC 1.14.19.1
   (8Z,11Z,14Z,17Z)-eicosatetraenoyl-CoA + H+ + NADH + O2 → (5Z,8Z,11Z,14Z,17Z)-eicosapentaenoyl-CoA + 2 H2O + NAD+  (cytosol)
   Genes: FADS1

26. Fatty-Acyl Coenzyme A Elongation (N-C20:5CoA), EC 2.3.1.86
   (5Z,8Z,11Z,14Z,17Z)-eicosapentaenoyl-CoA + 5 H+ + malonyl-CoA + 4 NADPH + O2 → (7Z,10Z,13Z,16Z,19Z)-docosapentaenoyl-CoA + CO2 + CoA + 3 H2O + 4 NADP+  (cytosol)
   Genes: ELOVL5 or ELOVL6
   Evidence: PMID 11138005, 15189125

27. Stearoyl Coenzyme A Desaturase (N-C18:0CoA -> N-C18:1CoA), EC 1.14.19.1
   H+ + NADH + O2 + stearoyl-CoA → 2 H2O + NAD+ + oleoyl-CoA  (cytosol)
   Genes: SCD
   Evidence: PMID 14967823

28. Fatty Acyl Coenzyme A Desaturase (N-C18:1CoA -> N-C18:2CoA), EC 1.14.99.25
   H+ + NADH + O2 + oleoyl-CoA → (6Z,9Z)-octadecadienoyl-CoA + 2 H2O + NAD+  (cytosol)
   Genes: FADS2

29. Stearoyl Coenzyme A Desaturase (N-C18:0CoA -> N-C18:1CoA), EC 1.14.19.1
   H+ + NADH + O2 + stearoyl-CoA → 2 H2O + NAD+ + 11-Octadecenoyl Coenzyme A  (cytosol)
   Genes: SCD
   Evidence: PMID 14967823

30. Fatty Acyl Coenzyme A Desaturase (N-C18:1CoA -> N-C18:2CoA), EC 1.14.19.1
   H+ + NADH + O2 + 11-Octadecenoyl Coenzyme A → (6Z,9Z)-octadecadienoyl-CoA + 2 H2O + NAD+  (cytosol)
   Genes: FADS2

31. Stearoyl Coenzyme A Desaturase (N-C18:0CoA -> N-C18:1CoA), EC 1.14.19.1
   H+ + NADH + O2 + stearoyl-CoA → (2E)-octadecenoyl-CoA + 2 H2O + NAD+  (cytosol)
   Genes: SCD
   Evidence: PMID 14967823

32. Fatty Acyl Coenzyme A Desaturase (N-C18:1CoA -> N-C18:2CoA), EC 1.14.99.25
   (2E)-octadecenoyl-CoA + H+ + NADH + O2 → (6Z,9Z)-octadecadienoyl-CoA + 2 H2O + NAD+  (cytosol)
   Genes: FADS2

33. Fatty Acyl Coenzyme A Desaturase (N-C18:2CoA -> N-C18:3CoA), EC 1.14.99.25
   H+ + linoleoyl-CoA + NADH + O2 → gamma-linolenoyl-CoA + 2 H2O + NAD+  (cytosol)
   Genes: FADS2 or FADS1

34. Fatty-Acyl Coenzyme A Elongation (N-C18:3CoA), EC 2.3.1.86
   gamma-linolenoyl-CoA + 5 H+ + malonyl-CoA + 4 NADPH + O2 → CO2 + CoA + dihomo-gamma-linolenoyl-CoA + 3 H2O + 4 NADP+  (cytosol)
   Genes: ELOVL5 or ELOVL6
   Evidence: PMID 11138005, 15189125

35. Fatty Acyl Coenzyme A Desaturase (N-C20:3CoA -> N-C20:4CoA), EC 1.14.19.1
   dihomo-gamma-linolenoyl-CoA + H+ + NADH + O2 → arachidonyl-CoA + 2 H2O + NAD+  (cytosol)
   Genes: FADS1

36. Fatty-Acyl Coenzyme A Elongation (N-C20:4CoA), EC 2.3.1.86
   arachidonyl-CoA + 5 H+ + malonyl-CoA + 4 NADPH + O2 → (7Z,10Z,13Z,16Z)-docosatetraenoyl-CoA + CO2 + CoA + 3 H2O + 4 NADP+  (cytosol)
   Genes: ELOVL5 or ELOVL6
   Evidence: PMID 11138005, 15189125

37. Fatty Acyl Coenzyme A Synthase (N-C8:0CoA), Lumped Reaction, EC 2.3.1.86
   acetyl-CoA + 9 H+ + 3 malonyl-CoA + 6 NADPH → 3 CO2 + 3 CoA + 3 H2O + 6 NADP+ + octanoyl-CoA  (cytosol)
   Genes: FASN
   Evidence: PMID 11756679, 15507492, 2669958

38. (3R)-3-Hydroxytetradecanoyl-[Acyl-Carrier-Protein]:NADP+ Oxidoreductase Fatty Acid Biosynthesis, EC 2.3.1.85
   HMA + NADP+ → 3-oxotetradecanoyl-[ACP] + NADPH  (cytosol)
   Genes: FASN
   Evidence: PMID 11750882, 4452359, 6137188, 7567999, 7834997, 8962082

39. RE0569
   H+ + malonyl-CoA + eicosanoyl-CoA → CO2 + CoA + 3-oxodocosanoyl-CoA  (extracellular)
   Genes: LOXL2
   Evidence: PMID 10479480

40. RE3241, EC 2.3.1.16
   H+ + malonyl-CoA + palmitoleoyl-CoA → CO2 + CoA + 3-Oxo-Cis-9-Octadecenoyl Coenzyme A  (endoplasmic reticulum)
   Genes: ELOVL5 or ELOVL1 or ELOVL6
   Evidence: PMID 10970790

41. RE3242, EC 4.2.1.17
   H+ + NADPH + 3-Oxo-Cis-9-Octadecenoyl Coenzyme A ⇌ NADP+ + 3(S)-Hydroxy-Cis-9-Octadecenoyl Coenzyme A  (endoplasmic reticulum)
   Genes: ELOVL1
   Evidence: PMID 10970790

42. RE3243, EC 4.2.1.17
   3(S)-Hydroxy-Cis-9-Octadecenoyl Coenzyme A ⇌ H2O + Trans,Cis-2,9-Octadecadienoyl Coenzyme A  (endoplasmic reticulum)
   Genes: ELOVL1
   Evidence: PMID 10970790, 11567032, 2114179

43. RE3244
   H+ + NADPH + Trans,Cis-2,9-Octadecadienoyl Coenzyme A ⇌ NADP+ + oleoyl-CoA  (endoplasmic reticulum)
   Genes: ELOVL1
   Evidence: PMID 10970790

44. RE3224
   H+ + malonyl-CoA + oleoyl-CoA → CO2 + CoA + 3-oxo-11-cis-eicosenoyl-CoA  (endoplasmic reticulum)
   Genes: ELOVL5 or ELOVL1 or ELOVL6
   Evidence: PMID 10970790

45. RE3227
   H+ + NADPH + 3-oxo-11-cis-eicosenoyl-CoA ⇌ NADP+ + 3(S)-hydroxy-11-cis-eicosenoyl-CoA  (endoplasmic reticulum)
   Genes: ELOVL1
   Evidence: PMID 10970790

46. RE3228
   3(S)-hydroxy-11-cis-eicosenoyl-CoA ⇌ H2O + trans,cis-2,11-eicosadienoyl-CoA  (endoplasmic reticulum)
   Genes: ELOVL1
   Evidence: PMID 10970790

47. RE3229
   H+ + NADPH + trans,cis-2,11-eicosadienoyl-CoA ⇌ (11Z)-eicosenoyl-CoA + NADP+  (endoplasmic reticulum)
   Genes: ELOVL1
   Evidence: PMID 10970790

48. RE3225
   (11Z)-eicosenoyl-CoA + H+ + malonyl-CoA → CO2 + CoA + 3-oxo-13cis-docosenoyl-CoA  (endoplasmic reticulum)
   Genes: ELOVL5 or ELOVL1 or ELOVL6
   Evidence: PMID 10970790

49. RE3230
   H+ + NADPH + 3-oxo-13cis-docosenoyl-CoA ⇌ NADP+ + 3(S)-hydroxy-13-cis-docosenoyl-CoA  (endoplasmic reticulum)
   Genes: ELOVL1
   Evidence: PMID 10970790

50. RE3231
   3(S)-hydroxy-13-cis-docosenoyl-CoA ⇌ H2O + trans,cis-2,13-docosadienoyl-CoA  (endoplasmic reticulum)
   Genes: ELOVL1
   Evidence: PMID 10970790

51. RE3232
   H+ + NADPH + trans,cis-2,13-docosadienoyl-CoA ⇌ (13Z)-docosenoyl-CoA + NADP+  (endoplasmic reticulum)
   Genes: ELOVL1
   Evidence: PMID 10970790

52. RE3226
   (13Z)-docosenoyl-CoA + H+ + malonyl-CoA → CO2 + CoA + 3-oxo-cis-15-tetracosaenoyl-CoA  (endoplasmic reticulum)
   Genes: ELOVL5 or ELOVL1 or ELOVL6
   Evidence: PMID 10970790

53. RE3234, EC 1.1.1.35
   H+ + NADPH + 3-oxo-cis-15-tetracosaenoyl-CoA ⇌ NADP+ + 3(S)-hydroxy-cis-15-tetracosaenoyl-CoA  (endoplasmic reticulum)
   Genes: ELOVL1
   Evidence: PMID 10970790

54. RE3235, EC 1.1.1.35
   3(S)-hydroxy-cis-15-tetracosaenoyl-CoA ⇌ H2O + trans,cis-2,15-tetracosadienoyl-CoA  (endoplasmic reticulum)
   Genes: ELOVL1
   Evidence: PMID 10970790

55. RE3236
   H+ + NADPH + trans,cis-2,15-tetracosadienoyl-CoA ⇌ (15Z)-tetracosenoyl-CoA + NADP+  (endoplasmic reticulum)
   Genes: ELOVL1
   Evidence: PMID 10970790

56. Desaturation of Myristic Acid to 9-Tetradecenoic Acid, EC 1.14.19.1
   H+ + myristoyl-CoA + NADH + O2 → 2 H2O + NAD+ + Tetradecenoyl Coenzyme A (N-C14:1)  (cytosol)
   Genes: FADS2

Subsystem: Fatty acid biosynthesis